Transport, extracellular in Staphylococcus aureus subsp aureus MSSA476 (part 2 of 2)
Subsystem of AGORA2 Staphylococcus aureus subsp aureus MSSA476, a genome-scale metabolic model of Staphylococcus aureus subsp aureus MSSA476, version 2.01. It holds 184 reactions and 152 genes.

88. Glycyl-L-phenylalanine transport via ABC system
   ATP [cytosol] + Glycylphenylalanine [extracellular space] + Water [cytosol] => ADP [cytosol] + Glycylphenylalanine [cytosol] + proton [cytosol] + hydrogenphosphate [cytosol]
   Genes: (SAS_RS04600 or SAS_RS04580) or (SAS_RS04610 or SAS_RS04570) or (SAS_RS04595 or SAS_RS04575) or SAS_RS12835 or (SAS_RS04585 or SAS_RS04590 or SAS_RS01090)

89. Glycyl-L-proline transport via ABC system
   ATP [cytosol] + Glycylproline [extracellular space] + Water [cytosol] => ADP [cytosol] + Glycylproline [cytosol] + proton [cytosol] + hydrogenphosphate [cytosol]
   Genes: (SAS_RS04600 or SAS_RS04580) or (SAS_RS04610 or SAS_RS04570) or (SAS_RS04595 or SAS_RS04575) or SAS_RS12835 or (SAS_RS04585 or SAS_RS04590 or SAS_RS01090)

90. Glycyl-L-tyrosine transport via ABC system
   ATP [cytosol] + Glycyl-L-tyrosine [extracellular space] + Water [cytosol] => ADP [cytosol] + Glycyl-L-tyrosine [cytosol] + proton [cytosol] + hydrogenphosphate [cytosol]
   Genes: (SAS_RS04600 or SAS_RS04580) or (SAS_RS04610 or SAS_RS04570) or (SAS_RS04575 or SAS_RS04595) or SAS_RS12835 or (SAS_RS01090 or SAS_RS04590 or SAS_RS04585)

91. Glycine Reversible Transport via Proton Symport
   Glycine [extracellular space] + proton [extracellular space] <=> Glycine [cytosol] + proton [cytosol]
   Genes: 282459.5.1687_7.peg or 282459.5.2423_7.peg

92. H2O Transport via Diffusion
   Water [extracellular space] <=> Water [cytosol]

93. h2s transport (diffusion)
   Hydrogen sulfide [extracellular space] <=> Hydrogen sulfide [cytosol]

94. Heme transport via ABC system, EC 3.6.3.41
   ATP [cytosol] + Water [cytosol] + Protoheme [extracellular space] => ADP [cytosol] + proton [cytosol] + Protoheme [cytosol] + hydrogenphosphate [cytosol]
   Genes: SAS_RS11305 and (SAS_RS00440 or SAS_RS11315 or SAS_RS05150) and SAS_RS11310

95. Mercury (Hg+2) ABC transporter
   ATP [cytosol] + Water [cytosol] + Hg2+ [cytosol] => ADP [cytosol] + proton [cytosol] + Hg2+ [extracellular space] + hydrogenphosphate [cytosol]
   Genes: SAS_RS13295

96. Transport of L-Histidine by Y+ Transporter
   L-histidine [cytosol] <=> L-histidine [extracellular space]
   Genes: 282459.5.2296_16.peg

97. Hydroxymethylpyrimidine transport via ABC
   4-Amino-5-hydroxymethyl-2-methylpyrimidine [extracellular space] + ATP [cytosol] + Water [cytosol] => 4-Amino-5-hydroxymethyl-2-methylpyrimidine [cytosol] + ADP [cytosol] + proton [cytosol] + hydrogenphosphate [cytosol]
   Genes: 282459.5.1047_28.peg or 282459.5.1048_29.peg

98. L-isoleucine reversible transport via proton symport
   proton [extracellular space] + L-isoleucine [extracellular space] <=> proton [cytosol] + L-isoleucine [cytosol]
   Genes: SAS_RS07155 or SAS_RS01460 or SAS_RS00820

99. Transport of L-Isoleucine  via Sodium Symport
   L-isoleucine [extracellular space] + Sodium [extracellular space] => L-isoleucine [cytosol] + Sodium [cytosol]
   Genes: 282459.5.172_27.peg or 282459.5.298_27.peg

100. Inosine Transport in via Proton Symport, Reversible
   proton [extracellular space] + Inosine [extracellular space] <=> proton [cytosol] + Inosine [cytosol]
   Genes: SAS_RS02605

101. Lactose transport via PEP:Pyr PTS, EC 2.8.3.1
   Lactose [extracellular space] + Phosphoenolpyruvate [cytosol] => Lactose 6-phosphate [cytosol] + Pyruvate [cytosol]
   Genes: SAS_RS11385 or SAS_RS11390 or SAS_RS11385

102. L-leucine reversible transport via proton symport
   proton [extracellular space] + L-leucine [extracellular space] <=> proton [cytosol] + L-leucine [cytosol]
   Genes: SAS_RS01460 or SAS_RS07155 or SAS_RS00820

103. Transport of L-Leucine via Sodium Symport
   L-leucine [extracellular space] + Sodium [extracellular space] => L-leucine [cytosol] + Sodium [cytosol]
   Genes: 282459.5.172_27.peg or 282459.5.298_27.peg

104. L-lysine transport out via proton antiport (cytoplasm to extracellular)
   proton [extracellular space] + L-lysine [cytosol] => proton [cytosol] + L-lysine [extracellular space]
   Genes: SAS_RS04115

105. L-Lactate Reversible Transport via Proton Symport
   proton [extracellular space] + L-lactate [extracellular space] <=> proton [cytosol] + L-lactate [cytosol]
   Genes: SAS_RS00415 or SAS_RS12260

106. na1[c]/malate symporter
   L-malate [extracellular space] + Sodium [extracellular space] <=> L-malate [cytosol] + Sodium [cytosol]
   Genes: SAS_RS14040

107. L-malate reversible transport via proton symport
   proton [extracellular space] + L-malate [extracellular space] <=> proton [cytosol] + L-malate [cytosol]
   Genes: SAS_RS14040

108. maltohexaose transport via ABC system
   ATP [cytosol] + Water [cytosol] + Maltohexaose [extracellular space] => ADP [cytosol] + proton [cytosol] + Maltohexaose [cytosol] + hydrogenphosphate [cytosol]
   Genes: SAS_RS00970 or SAS_RS00975 or SAS_RS00960 or SAS_RS00965

109. Maltotriose transport via ABC system, EC 3.6.3
   ATP [cytosol] + Water [cytosol] + maltotriose [extracellular space] => ADP [cytosol] + proton [cytosol] + maltotriose [cytosol] + hydrogenphosphate [cytosol]
   Genes: SAS_RS00975 and SAS_RS00970 and SAS_RS00965 and SAS_RS00960

110. maltose transport via ABC system, EC 3.6.3.19
   ATP [cytosol] + Water [cytosol] + Maltose [extracellular space] => ADP [cytosol] + proton [cytosol] + Maltose [cytosol] + hydrogenphosphate [cytosol]
   Genes: SAS_RS00960 or SAS_RS00960 or (SAS_RS00975 and SAS_RS00970 and SAS_RS00965)

111. maltose transport via PEP:Pyr PTS
   Maltose [extracellular space] + Phosphoenolpyruvate [cytosol] => Maltose 6-phosphate [cytosol] + Pyruvate [cytosol]
   Genes: SAS_RS01125 and SAS_RS01125 and unknown gene and SAS_RS05390

112. Mannose-6-phosphate transport via phosphate antiport
   D-Mannose 6-phosphate [extracellular space] + 2 hydrogenphosphate [cytosol] => D-Mannose 6-phosphate [cytosol] + 2 hydrogenphosphate [extracellular space]
   Genes: SAS_RS01000

113. mannose transport via ABC transporter
   ATP [cytosol] + Water [cytosol] + D-Mannose [extracellular space] => ADP [cytosol] + proton [cytosol] + D-Mannose [cytosol] + hydrogenphosphate [cytosol]

114. D-mannose transport via PEP:Pyr PTS
   D-Mannose [extracellular space] + Phosphoenolpyruvate [cytosol] => D-Mannose 6-phosphate [cytosol] + Pyruvate [cytosol]
   Genes: SAS_RS05390 and unknown gene and SAS_RS13775 and SAS_RS13775 and SAS_RS13775

115. L-methionyl-L-alanine transport via ABC system
   ATP [cytosol] + Water [cytosol] + L-methionyl-L-alanine [extracellular space] => ADP [cytosol] + proton [cytosol] + L-methionyl-L-alanine [cytosol] + hydrogenphosphate [cytosol]
   Genes: (SAS_RS04600 or SAS_RS04580) or (SAS_RS04610 or SAS_RS04570) or (SAS_RS04595 or SAS_RS04575) or SAS_RS12835 or (SAS_RS01090 or SAS_RS04590 or SAS_RS04585)

116. D-methionine transport via ABC system
   ATP [cytosol] + Water [cytosol] + D-Methionine [extracellular space] => ADP [cytosol] + proton [cytosol] + D-Methionine [cytosol] + hydrogenphosphate [cytosol]
   Genes: unknown gene and (SAS_RS04180 or SAS_RS02180) and (SAS_RS02185 or SAS_RS04185)

117. L-methionine S-oxide transport via ABC system
   ATP [cytosol] + Water [cytosol] + L-Methionine Sulfoxide [extracellular space] => ADP [cytosol] + proton [cytosol] + L-Methionine Sulfoxide [cytosol] + hydrogenphosphate [cytosol]
   Genes: unknown gene and (SAS_RS04180 or SAS_RS02180) and (SAS_RS02185 or SAS_RS04185)

118. L-methionine R-oxide transport via ABC system
   ATP [cytosol] + Water [cytosol] + L-methionine-R-sulfoxide [extracellular space] => ADP [cytosol] + proton [cytosol] + L-methionine-R-sulfoxide [cytosol] + hydrogenphosphate [cytosol]
   Genes: (SAS_RS02185 or SAS_RS04185) and unknown gene and (SAS_RS02180 or SAS_RS04180)

119. L-methionine transport via ABC system
   ATP [cytosol] + Water [cytosol] + L-methionine [extracellular space] => ADP [cytosol] + proton [cytosol] + L-methionine [cytosol] + hydrogenphosphate [cytosol]
   Genes: 282459.5.2675_28.peg or 282459.5.2676_27.peg or 282459.5.2677_26.peg or 282459.5.439_23.peg or 282459.5.440_24.peg or 282459.5.441_25.peg or 282459.5.812_23.peg or 282459.5.814_25.peg

120. L-methionine reversible transport via proton symport
   proton [extracellular space] + L-methionine [extracellular space] <=> proton [cytosol] + L-methionine [cytosol]
   Genes: 282459.5.2306.peg

121. Menaquinone Secretion/ Uptake (Menaquinone 8)
   Menaquinone 8 [cytosol] <=> Menaquinone 8 [extracellular space]

122. mannitol transport via PEP:Pyr PTS
   D-Mannitol [extracellular space] + Phosphoenolpyruvate [cytosol] => D-Mannitol 1-phosphate [cytosol] + Pyruvate [cytosol]
   Genes: SAS_RS05390 and unknown gene and SAS_RS11165 and SAS_RS11165 and SAS_RS11175

123. manganese transport via ABC system, EC 3.6.3.35
   ATP [cytosol] + Water [cytosol] + Mn2+ [extracellular space] => ADP [cytosol] + proton [cytosol] + Mn2+ [cytosol] + hydrogenphosphate [cytosol]
   Genes: SAS_RS03210 and SAS_RS03215 and unknown gene and SAS_RS03205

124. manganese transport in via proton symport
   proton [extracellular space] + Mn2+ [extracellular space] => proton [cytosol] + Mn2+ [cytosol]
   Genes: SAS_RS05505

125. Menaquinone 7 secretion
   Menaquinone 7 [cytosol] => Menaquinone 7 [extracellular space]

126. Nicotinic acid transport by proton symport reversible
   proton [cytosol] + Nicotinate [cytosol] <=> proton [extracellular space] + Nicotinate [extracellular space]

127. sodium transport out via proton antiport
   proton [extracellular space] + Sodium [cytosol] => proton [cytosol] + Sodium [extracellular space]
   Genes: (SAS_RS12670 or SAS_RS03200 or SAS_RS04680) or ((SAS_RS04680 or SAS_RS03200 or SAS_RS12670) and SAS_RS11915)

128. Nicotinamide transport by proton symport reversible
   proton [cytosol] + Nicotinamide [cytosol] <=> proton [extracellular space] + Nicotinamide [extracellular space]

129. Transport of Ammonium ion, EC 3.2.1.18
   Ammonium [extracellular space] <=> Ammonium [cytosol]

130. nickel transport via ABC system, EC 3.6.3.24
   ATP [cytosol] + Water [cytosol] + nickel [extracellular space] => ADP [cytosol] + proton [cytosol] + nickel [cytosol] + hydrogenphosphate [cytosol]
   Genes: SAS_RS14055

131. nitrate transport in via proton symport
   proton [extracellular space] + Nitrate [extracellular space] => proton [cytosol] + Nitrate [cytosol]
   Genes: SAS_RS12375

132. nitrate transport in via nitrite antiport
   Nitrite [cytosol] + Nitrate [extracellular space] => Nitrite [extracellular space] + Nitrate [cytosol]
   Genes: 282459.5.2370_9.peg

133. O2 transport in via diffusion
   O2 [extracellular space] => O2 [cytosol]

134. Lead (Pb+2) ABC transporter
   ATP [cytosol] + Water [cytosol] + Lead [cytosol] => ADP [cytosol] + proton [cytosol] + Lead [extracellular space] + hydrogenphosphate [cytosol]
   Genes: SAS_RS13295

135. pimelate transport via diffusion, reversible
   Pimelate [extracellular space] <=> Pimelate [cytosol]

136. phosphate transport via ABC system, EC 3.6.3.27
   ATP [cytosol] + Water [cytosol] + hydrogenphosphate [extracellular space] => ADP [cytosol] + proton [cytosol] + 2 hydrogenphosphate [cytosol]
   Genes: SAS_RS07040 and SAS_RS07030 and SAS_RS07035 and SAS_RS07045

137. PIt6b irreversible
   proton [extracellular space] + hydrogenphosphate [extracellular space] => proton [cytosol] + hydrogenphosphate [cytosol]
   Genes: SAS_RS03375

138. PIt7ir
   3 Sodium [extracellular space] + hydrogenphosphate [extracellular space] => 3 Sodium [cytosol] + hydrogenphosphate [cytosol]
   Genes: SAS_RS00400

139. Pantothenate sodium symporter
   Sodium [extracellular space] + (R)-Pantothenate [extracellular space] => Sodium [cytosol] + (R)-Pantothenate [cytosol]
   Genes: 282459.5.1902_1.peg

140. Diphosphate export via proton symport
   proton [cytosol] + Diphosphate [cytosol] => proton [extracellular space] + Diphosphate [extracellular space]
   Genes: SAS_RS03375

141. Transport of Proline via Pat4
   L-proline [extracellular space] <=> L-proline [cytosol]
   Genes: SAS_RS02870

142. L proline transport in via proton symport
   proton [extracellular space] + L-proline [extracellular space] => proton [cytosol] + L-proline [cytosol]
   Genes: SAS_RS02870

143. Na+/Proline-L Symporter
   Sodium [extracellular space] + L-proline [extracellular space] => Sodium [cytosol] + L-proline [cytosol]
   Genes: SAS_RS09915

144. Putrescine-ABC transport, EC 3.6.3.31
   ATP [cytosol] + Water [cytosol] + Putrescine [extracellular space] => ADP [cytosol] + proton [cytosol] + hydrogenphosphate [cytosol] + Putrescine [cytosol]
   Genes: unknown genes and SAS_RS05485 and SAS_RS05475 and unknown gene and SAS_RS05490 and SAS_RS05480

145. riboflavin transport in via proton symport reversible
   proton [extracellular space] + Riboflavin [extracellular space] <=> proton [cytosol] + Riboflavin [cytosol]
   Genes: SAS_RS07575

146. salicin transport via PEP:Pyr PTS
   Phosphoenolpyruvate [cytosol] + Salicin [extracellular space] => Pyruvate [cytosol] + Salicin 6-phosphate [cytosol]
   Genes: SAS_RS05390 and unknown genes

147. D sorbitol transport via PEPPyr PTS
   Phosphoenolpyruvate [cytosol] + D-glucitol [extracellular space] => Pyruvate [cytosol] + D-Sorbitol 6-phosphate [cytosol]
   Genes: unknown genes and SAS_RS05390

148. L-serine reversible transport via proton symport
   proton [extracellular space] + L-serine [extracellular space] <=> proton [cytosol] + L-serine [cytosol]
   Genes: SAS_RS08625 or SAS_RS12665

149. Siroheme transport via ABC system
   ATP [cytosol] + Water [cytosol] + Siroheme [extracellular space] => ADP [cytosol] + proton [cytosol] + hydrogenphosphate [cytosol] + Siroheme [cytosol]

150. sulfate transport in via proton symport
   proton [extracellular space] + sulfate [extracellular space] <=> proton [cytosol] + sulfate [cytosol]

151. spermidine transport via ABC system, EC 3.6.3.31
   ATP [cytosol] + Water [cytosol] + Spermidine [extracellular space] => ADP [cytosol] + proton [cytosol] + hydrogenphosphate [cytosol] + Spermidine [cytosol]
   Genes: unknown gene and SAS_RS05490 and SAS_RS05480 and SAS_RS05475 and SAS_RS05485 and unknown genes

152. succinate transport via proton symport
   proton [extracellular space] + Succinate [extracellular space] <=> proton [cytosol] + Succinate [cytosol]

153. sucrose transport via PEP:Pyr PTS, EC 2.7.1.69
   Phosphoenolpyruvate [cytosol] + Sucrose [extracellular space] => Pyruvate [cytosol] + Sucrose 6-phosphate [cytosol]
   Genes: SAS_RS05390 and unknown gene and SAS_RS12330 and SAS_RS12330

154. Thymidine Transport in via Proton Symport Reversible
   proton [extracellular space] + Thymidine [extracellular space] <=> proton [cytosol] + Thymidine [cytosol]
   Genes: SAS_RS02605

155. Thymidine Transport in via Sodium Symport
   Sodium [extracellular space] + Thymidine [extracellular space] => Sodium [cytosol] + Thymidine [cytosol]
   Genes: SAS_RS01500

156. thiamine transport via ABC system
   ATP [cytosol] + Water [cytosol] + Thiamin [extracellular space] => ADP [cytosol] + proton [cytosol] + hydrogenphosphate [cytosol] + Thiamin [cytosol]
   Genes: unknown gene and SAS_RS05345 and SAS_RS05350

157. Trimethylamine N-oxide transport via proton symport, reversible
   proton [extracellular space] + Trimethylamine N-oxide [extracellular space] <=> proton [cytosol] + Trimethylamine N-oxide [cytosol]

158. Trimethylamine transport via proton symport, reversible
   proton [extracellular space] + trimethylamine [extracellular space] <=> proton [cytosol] + trimethylamine [cytosol]

159. trehalose transport via PEP:Pyr PTS, EC 2.7.1.69
   Phosphoenolpyruvate [cytosol] + Trehalose [extracellular space] => Pyruvate [cytosol] + alpha,alpha-Trehalose 6-phosphate [cytosol]
   Genes: SAS_RS02240 and SAS_RS02240 and SAS_RS05390 and unknown gene

160. uracil transport in via proton symport
   proton [extracellular space] + uracil [extracellular space] => proton [cytosol] + uracil [cytosol]
   Genes: SAS_RS06020

161. Urea Transport via Facilitate Diffusion
   Urea [extracellular space] <=> Urea [cytosol]
   Genes: SAS_RS11840

162. Uridine Transport in via Proton Symport Reversible
   proton [extracellular space] + Uridine [extracellular space] <=> proton [cytosol] + Uridine [cytosol]
   Genes: SAS_RS02605

163. Uridine Transport in via Sodium Symport
   Sodium [extracellular space] + Uridine [extracellular space] => Sodium [cytosol] + Uridine [cytosol]
   Genes: SAS_RS01500

164. L-valine reversible transport via proton symport
   proton [extracellular space] + L-valine [extracellular space] <=> proton [cytosol] + L-valine [cytosol]
   Genes: SAS_RS07155 or SAS_RS01460 or SAS_RS00820

165. L-Valine Transport in via Sodium Symport
   Sodium [extracellular space] + L-valine [extracellular space] => Sodium [cytosol] + L-valine [cytosol]
   Genes: 282459.5.172_27.peg or 282459.5.298_27.peg

166. xanthine transport in via proton symport
   proton [extracellular space] + Xanthine [extracellular space] => proton [cytosol] + Xanthine [cytosol]
   Genes: 282459.5.386.peg

167. zinc transport via ABC system, EC 3.6.3.5
   ATP [cytosol] + Water [cytosol] + Zinc [extracellular space] => ADP [cytosol] + proton [cytosol] + hydrogenphosphate [cytosol] + Zinc [cytosol]
   Genes: SAS_RS07940 and unknown gene and SAS_RS07935

168. Major Facilitator (Mfs) Tcdb:2.A.18.6.3
   L-glutamate [extracellular space] + Sodium [extracellular space] => L-glutamate [cytosol] + Sodium [cytosol]
   Genes: SAS_RS12145

169. Free Diffusion
   formaldehyde [extracellular space] <=> formaldehyde [cytosol]

170. Major Facilitator(MFS) TCDB:2.A.1.14.6
   Chloride [extracellular space] <=> Chloride [cytosol]

171. Adenosylcobalamin transport via ABC system
   Adenosylcobalamin [extracellular space] + ATP [cytosol] + Water [cytosol] => Adenosylcobalamin [cytosol] + ADP [cytosol] + proton [cytosol] + hydrogenphosphate [cytosol]
   Genes: 282459.5.603_55.peg

172. Release of B12 by SIMPle Diffusion
   Adenosylcobalamin [cytosol] => Adenosylcobalamin [extracellular space]

173. Cob(1)alamin transport via ABC system, EC 3.6.3.33
   ATP [cytosol] + Cob(I)alamin [extracellular space] + Water [cytosol] => ADP [cytosol] + Cob(I)alamin [cytosol] + proton [cytosol] + hydrogenphosphate [cytosol]

174. Cobalamin secretion
   Cob(I)alamin [cytosol] => Cob(I)alamin [extracellular space]

175. Copper transport via ABC system, EC 3.6.3.4
   ATP [cytosol] + Cu2+ [extracellular space] + Water [cytosol] => ADP [cytosol] + Cu2+ [cytosol] + proton [cytosol] + hydrogenphosphate [cytosol]
   Genes: SAS_RS13295

176. Copper export via ATPase, EC 3.6.3, 3.6.3.4
   ATP [cytosol] + Cu2+ [cytosol] + Water [cytosol] => ADP [cytosol] + Cu2+ [extracellular space] + proton [cytosol] + hydrogenphosphate [cytosol]
   Genes: SAS_RS13295

177. H+/K+ Gastric/Non-Gastric P-ATPase And ABC ATPase, EC 3.6.3.10, 3.6.3.12
   ATP [cytosol] + Water [cytosol] + potassium [extracellular space] => ADP [cytosol] + proton [extracellular space] + potassium [cytosol] + hydrogenphosphate [cytosol]
   Genes: SAS_RS10770 or SAS_RS10775 or SAS_RS10765

178. potassium transport via uniport reversible (facilitated diffusion)
   potassium [extracellular space] <=> potassium [cytosol]

179. potassium proton antiporter irreversible
   proton [extracellular space] + potassium [cytosol] => proton [cytosol] + potassium [extracellular space]
   Genes: SAS_RS05410

180. ammonium transport out via K+ antiport
   potassium [cytosol] + Ammonium [extracellular space] => potassium [extracellular space] + Ammonium [cytosol]
   Genes: SAS_RS10565

181. magnesium transport via ABC system, EC 3.6.3.2
   ATP [cytosol] + Water [cytosol] + magnesium [extracellular space] => ADP [cytosol] + proton [cytosol] + magnesium [cytosol] + hydrogenphosphate [cytosol]

182. magnesium transport in/out via permease (no H+)
   magnesium [cytosol] <=> magnesium [extracellular space]
   Genes: SAS_RS12325 or SAS_RS12155

183. D-ribose transport out via ABC system
   ATP [cytosol] + Water [cytosol] + D-ribose [cytosol] => ADP [cytosol] + proton [cytosol] + hydrogenphosphate [cytosol] + D-ribose [extracellular space]
   Genes: unknown genes and SAS_RS01270 and unknown gene

184. D-ribose transport via ABC system, EC 3.6.3.17
   ATP [cytosol] + Water [cytosol] + D-ribose [extracellular space] => ADP [cytosol] + proton [cytosol] + hydrogenphosphate [cytosol] + D-ribose [cytosol]
   Genes: (unknown gene and SAS_RS01270 and unknown genes or SAS_RS01275